Published model iND750: Sterol Metabolism
Organism: Saccharomyces cerevisiae S288C
14 reactions and 10 genes.
The model file names no subsystems; reactions are grouped by the subsystem or pathway that their identifiers have in BiGG, VMH, KEGG or MetaCyc, so a group may be only a fragment of its pathway.

reaction | equation | compartment | EC | gene rule | PMID
C-14 sterol reductase | 4,4-dimethylcholesta-8,14,24-trienol + H+ + NADPH → 4,4-dimethylzymosterol + NADP+ | cytosol | - | ERG24 | -
C-4 sterol methyl oxidase (4,4-dimethylzymosterol) | 4,4-dimethylzymosterol + 3 H+ + 3 NADPH + 3 O2 → 4-Methylzymosterol intermediate 1 + 4 H2O + 3 NADP+ | cytosol | - | ERG25 | -
C-3 sterol dehydrogenase (4-methylzymosterol) | 4-Methylzymosterol intermediate 1 + NAD+ → 4-Methylzymosterol intermediate 2 + CO2 + H+ + NADH | cytosol | 5.3.3.1 | ERG26 | -
C-3 sterol keto reductase (4-methylzymosterol) | 4-Methylzymosterol intermediate 2 + H+ + NADPH → 4-methylzymosterol + NADP+ | cytosol | 1.1.1.270 | ERG27 | -
C-4 sterol methyl oxidase (4-methylzymosterol) | 4-methylzymosterol + 3 H+ + 3 NADPH + 3 O2 → 4 H2O + 3 NADP+ + zymosterol intermediate 1 | cytosol | - | ERG25 | -
C-3 sterol dehydrogenase (zymosterol) | NAD+ + zymosterol intermediate 1 → CO2 + H+ + NADH + zymosterol intermediate 2 | cytosol | 5.3.3.1 | ERG26 | -
C-3 sterol keto reductase (zymosterol) | H+ + NADPH + zymosterol intermediate 2 → NADP+ + zymosterol | cytosol | - | ERG27 | -
cholestenol delta-isomerase, lumped reaction | S-Adenosyl-L-methionine + O2 + zymosterol → S-Adenosyl-L-homocysteine + Ergosta-5,7,22,24,(28)-tetraen-3beta-ol + 2 H2O + H+ | cytosol | 5.3.3.5 | - | -
S-adenosyl-methionine delta-24-sterol-c-methyltransferase | S-Adenosyl-L-methionine + zymosterol → S-Adenosyl-L-homocysteine + fecosterol + H+ | cytosol | 2.1.1.41 | ERG6 | -
C-8 sterol isomerase | fecosterol → episterol | cytosol | - | ERG2 | -
C-5 sterol desaturase | episterol + H+ + NADPH + O2 → ergosta-5,7,24(28)-trienol + 2 H2O + NADP+ | cytosol | - | ERG3 | -
C-22 sterol desaturase (NADP) | ergosta-5,7,24(28)-trienol + H+ + NADPH + O2 → Ergosta-5,7,22,24,(28)-tetraen-3beta-ol + 2 H2O + NADP+ | cytosol | - | ERG5 | -
lanosterol synthase | (S)-Squalene-2,3-epoxide → Lanosterol | cytosol | 5.4.99.7 | ERG7 | -
Squalene synthase | 2 Farnesyl diphosphate + H+ + NADPH → NADP+ + 2 Diphosphate + Squalene | cytosol | 2.5.1.21 | ERG9 | -